AGORA2 Salmonella enterica subsp enterica serovar Agona str 37 F 02: Folate metabolism
Organism: Salmonella enterica subsp enterica serovar Agona str 37 F 02
28 reactions and 29 genes.

- chorismate + L-glutamine => 4-amino-4-deoxychorismate + L-glutamate in the cytosol. 4-amino-4-deoxychorismate synthase (EC 2.6.1.85), encoded by 1265651.3.1100_21.peg or 1265651.3.1296_22.peg.
- 4-amino-4-deoxychorismate => 4-Aminobenzoate + H+ + Pyruvate in the cytosol. 4-aminobenzoate synthase (EC 4.1.3.38), encoded by 1265651.3.2312.peg.
- 2-Amino-4-hydroxy-6-hydroxymethyl-7,8-dihydropteridine + 4-Aminobenzoate => Dihydropteroate + H2O in the cytosol. dihydropteroate synthase (EC 2.5.1.15), encoded by (SA37_RS11355 or WP_000764711.1) or WP_000445179.1.
- ATP + Dihydropteroate + L-glutamate => ADP + 7,8-Dihydrofolate + H+ + phosphate in the cytosol. dihydrofolate synthase (EC 6.3.2.12), encoded by 1265651.3.2662_11_19.peg.
- 7,8-Dihydrofolate + NADP+ <=> Folate + NADPH in the cytosol. dihydrofolate reductase (EC 1.5.1.3), encoded by WP_000624379.1 or SA37_RS07755.
- 7,8-Dihydrofolate + H+ + NADPH <=> NADP+ + 5,6,7,8-Tetrahydrofolate in the cytosol. Dihydrofolate Reductase (EC 1.5.1.3), encoded by 1265651.3.217_12.peg.
- 5-formyltetrahydrofolate(2-) + L-glutamate <=> H+ + N-Formyl-L-glutamate + 5,6,7,8-Tetrahydrofolate in the cytosol. 5-Formyltetrahydrofolate:L-glutamate N-formiminotransferase, encoded by WP_001285165.1 or SA37_RS27290.
- ATP + L-glutamate + 5,6,7,8-Tetrahydrofolate => ADP + H+ + phosphate + Tetrahydrofolyl-[Glu](2) in the cytosol. TetrahydrofolateL-glutamate gamma-ligase (ADP-forming) (EC 6.3.2.17), encoded by 1265651.3.2662_11_19.peg.
- 5-Formiminotetrahydrofolate + L-glutamate <=> N-Formimidoyl-L-glutamate + H+ + 5,6,7,8-Tetrahydrofolate in the cytosol. Glutamate formiminotransferase (EC 2.1.2.5) @ Glutamate formyltransferase, encoded by WP_001285165.1 or SA37_RS27290.
- Glycine + NAD+ + 5,6,7,8-Tetrahydrofolate => CO2 + 5,10-Methylenetetrahydrofolate + NADH + Ammonium in the cytosol. Glycine Cleavage System (EC 2.1.2.10), encoded by WP_000972961.1 or (SA37_RS15990 or WP_001028589.1).
- 5-Methyltetrahydrofolate + NADP+ <=> 2 H+ + 5,10-Methylenetetrahydrofolate + NADPH in the cytosol. methylenetetrahydrofolate reductase NADPH2 (EC 1.5.1.20), encoded by SA37_RS20690 or WP_000007508.1.
- 5,10-Methylenetetrahydrofolate + NADP+ <=> 5,10-Methenyltetrahydrofolate + NADPH in the cytosol. Methylenetetrahydrofolate Dehydrogenase (NADP) (EC 1.5.1.5), encoded by SA37_RS14550 and SA37_RS14550.
- 5-formyltetrahydrofolate(2-) + H+ <=> H2O + 5,10-Methenyltetrahydrofolate in the cytosol. aminomethyltransferase, encoded by SA37_RS15990 or WP_001028589.1.
- H2O + 5,10-Methenyltetrahydrofolate <=> 10-Formyltetrahydrofolate + H+ in the cytosol. Methenyltetrahydrofolate Cyclohydrolase (EC 3.5.4.9), encoded by SA37_RS14550 and SA37_RS14550.
- 10-Formyltetrahydrofolate + ATP + 4 L-glutamate => 10-formyltetrahydrofolate-[Glu](5) + ADP + 3 H2O + H+ + phosphate in the cytosol. Folylpolyglutamate Synthetase (10Fthf) (EC 6.3.2.17), encoded by SA37_RS18765 and SA37_RS18765.
- 10-Formyltetrahydrofolate + H2O => Formate + H+ + 5,6,7,8-Tetrahydrofolate in the cytosol. formyltetrahydrofolate deformylase (EC 3.5.1.10), encoded by SA37_RS25825 or WP_001191152.1.
- N2-Formyl-N1-(5-phospho-D-ribosyl)glycinamide + 2 H+ + 5,6,7,8-Tetrahydrofolate <=> N1-(5-Phospho-D-ribosyl)glycinamide + H2O + 5,10-Methenyltetrahydrofolate in the cytosol. rxn03005, encoded by SA37_RS15990 or WP_001028589.1.
- 2-Amino-4-hydroxy-6-hydroxymethyl-7,8-dihydropteridine diphosphate + 4-Aminobenzoate => Dihydropteroate + Diphosphate in the cytosol. dihydropteroate synthase (EC 2.5.1.15), encoded by 1265651.3.1016.peg.
- meso-2,6-Diaminoheptanedioate + H2O + NADP+ <=> H+ + L-2-Amino-6-oxopimelate + NADPH + Ammonium in the cytosol. Meso-diaminopimelate D-dehydrogenase (EC 1.4.1.16), encoded by 1265651.3.26.peg.
- 7,8-dihydroneopterin 3-triphosphate(4-) + H2O => Dihydroneopterin monophosphate + H+ + Diphosphate in the cytosol. Dihydroneopterin triphosphate pyrophosphatase (EC 3.6.1.-), no gene assigned.
- Dihydroneopterin monophosphate + H2O => Dihydroneopterin + phosphate in the cytosol. Dihydroneopterin monophosphate dephosphorylase (EC 3.6.1.-), no gene assigned.
- Dihydroneopterin => 2-Amino-4-hydroxy-6-hydroxymethyl-7,8-dihydropteridine + glycolaldehyde in the cytosol. dihydroneopterin aldolase (EC 4.1.2.25), encoded by 1265651.3.4052_7.peg.
- 2-Amino-4-hydroxy-6-hydroxymethyl-7,8-dihydropteridine + ATP => 2-Amino-4-hydroxy-6-hydroxymethyl-7,8-dihydropteridine diphosphate + AMP + H+ in the cytosol. 2-amino-4-hydroxy-6-hydroxymethyldihydropteridine diphosphokinase (EC 2.7.6.3), encoded by 1265651.3.4000.peg.
- 5-formyltetrahydrofolate(2-) + ATP => ADP + 5,10-Methenyltetrahydrofolate + phosphate in the cytosol. 5-Formethyltetrahydrofolate Cyclo-Ligase (EC 6.3.3.2), encoded by (SA37_RS07160 or WP_006493293.1) or WP_001263741.1.
- GTP + H2O => Formamidopyrimidine nucleoside triphosphate in the cytosol. GTP 7, 8-8, 9-Dihydrolase (EC 3.5.4.16), encoded by SA37_RS26690.
- Formamidopyrimidine nucleoside triphosphate + H2O => 2,5-Diaminopyrimidine nucleoside triphosphate + Formate + H+ in the cytosol. Formamidopyrimidine Nucleoside Triphosphate 7, 8-8, 9-Dihydrolase (EC 3.5.4.16), encoded by SA37_RS26690.
- 2,5-Diaminopyrimidine nucleoside triphosphate => 2,5-Diamino-6-(5-triphosphoryl-3,4-trihydroxy-2-oxopentyl)- amino-4-oxopyrimidine in the cytosol. GTP 7, 8-8, 9-Dihydrolase (EC 3.5.4.16), encoded by SA37_RS26690.
- 7,8-dihydroneopterin 3-triphosphate(4-) + H2O => 2,5-Diamino-6-(5-triphosphoryl-3,4-trihydroxy-2-oxopentyl)- amino-4-oxopyrimidine in the cytosol. 2-Amino-4-Hydroxy-6- (Erythro-1, 2, 3-Trihydroxypropyl) Dihydropteridine Triphosphate 7, 8-8, 9-Dihydrolase (EC 3.5.4.16), encoded by SA37_RS26690.